One subsystem of AGORA2 Escherichia coli MP021017 4, a genome-scale metabolic model of Escherichia coli MP021017 4, version 2.01: 15 reactions and 19 genes.

reaction | equation | compartment | EC | gene rule | PMID
Erythrose 4-phosphate dehydrogenase | D-Erythrose 4-phosphate + H2O + NAD+ ⇌ 4-Phospho-D-erythronate + 2 H+ + NADH | cytosol | 1.2.1.72 | 1116060.3.1635.peg | -
Erythronate 4-phosphate (4per) dehydrogenase | 4-Phospho-D-erythronate + NAD+ ⇌ H+ + NADH + 2-Oxo-3-hydroxy-4-phosphobutanoate | cytosol | 1.1.1.290 | 1116060.3.2712_3.peg | -
O-Phospho-4-hydroxy-L-threonine:2-oxoglutarate aminotransferase | L-glutamate + 2-Oxo-3-hydroxy-4-phosphobutanoate ⇌ 2-Oxoglutarate + O-Phospho-4-hydroxy-L-threonine | cytosol | 2.6.1.52 | 1116060.3.1072.peg | -
4-Hydroxy-L-threonine synthase | H2O + O-Phospho-4-hydroxy-L-threonine → 4-Hydroxy-L-threonine + phosphate | cytosol | 4.2.3.1 | ECMP0210174_RS01040 or WP_000781113.1 | -
NAD-dependent threonine 4-phosphate dehydrogenase | NAD+ + O-Phospho-4-hydroxy-L-threonine ⇌ 2-Amino-3-oxo-4-phosphonooxybutyrate + H+ + NADH | cytosol | 1.1.1.262 | 1116060.3.236_6.peg | -
4-hydroxythreonine-4-phosphate dehydrogenase | 2-Amino-3-oxo-4-phosphonooxybutyrate + H+ → 3-Amino-2-oxopropyl phosphate + CO2 | cytosol | 1.1.1.262 | ECMP0210174_RS01290 or WP_000241259.1 | -
pyridoxine 5-phosphate synthase | 3-Amino-2-oxopropyl phosphate + 1-deoxy-D-xylulose 5-phosphate → 2 H2O + H+ + Pyridoxine 5-phosphate + phosphate | cytosol | 2.6.99.2 | 1116060.3.3035.peg | -
Pyridoxine 5-Phosphate Oxidase | O2 + Pyridoxine 5-phosphate → Hydrogen peroxide + Pyridoxal 5-phosphate | cytosol | 1.4.3.5 | 1116060.3.1916.peg | -
Pyridoxal 5-Phosphate Phosphatase | H2O + Pyridoxal 5-phosphate → phosphate + Pyridoxal | cytosol | 3.1.3.74 | 1116060.3.887_16.peg | -
Pyridoxal Kinase | ATP + Pyridoxal → ADP + H+ + Pyridoxal 5-phosphate | cytosol | 2.7.1.35 | 1116060.3.1914_11.peg or 1116060.3.2795_11.peg | -
pyridoxine 5-phosphate oxidase (anaerboic | NAD+ + Pyridoxine 5-phosphate → H+ + NADH + Pyridoxal 5-phosphate | cytosol | 1.4.3.5 | - | -
4-(phosphonooxy)threonine:NAD oxidoreductase | NAD+ + O-Phospho-4-hydroxy-L-threonine ⇌ 3-Amino-2-oxopropyl phosphate + CO2 + NADH | cytosol | - | ECMP0210174_RS01290 or WP_000241259.1 | -
Pyridoxamine Kinase | ATP + Pyridoxamine → ADP + H+ + Pyridoxamine 5-phosphate | cytosol | 2.7.1.35 | (ECMP0210174_RS14190 or WP_000789751.1 or ECMP0210174_RS09710) or (ECMP0210174_RS01035 or WP_000241660.1) | -
Pyridoxamine 5-Phosphate Oxidase | H2O + O2 + Pyridoxamine 5-phosphate → Hydrogen peroxide + Ammonium + Pyridoxal 5-phosphate | cytosol | 1.4.3.5 | ECMP0210174_RS09720 | -
Pyridoxine Kinase | ATP + Pyridoxine → ADP + H+ + Pyridoxine 5-phosphate | cytosol | 2.7.1.35 | (WP_000789751.1 or ECMP0210174_RS09710 or ECMP0210174_RS14190) or (ECMP0210174_RS01035 or WP_000241660.1) | -

Genes: ECMP0210174_RS01040, WP_000781113.1, ECMP0210174_RS01290, WP_000241259.1, 1116060.3.1635.peg, 1116060.3.1072.peg, 1116060.3.1916.peg, 1116060.3.3035.peg, 1116060.3.2712_3.peg, 1116060.3.236_6.peg, ECMP0210174_RS09720, ECMP0210174_RS14190, WP_000789751.1, ECMP0210174_RS09710, ECMP0210174_RS01035, WP_000241660.1, 1116060.3.1914_11.peg, 1116060.3.2795_11.peg, 1116060.3.887_16.peg

Subsystem: Vitamin B6 metabolism